2702.327 (emmamglass/bacterialvaginosis_interactions): genome-scale metabolic model of Gardnerella vaginalis
File 2702.327.sbml in the GitHub repository emmamglass/bacterialvaginosis_interactions.

The model has 787 reactions, 862 metabolites and 411 genes. Metabolites by compartment: cytosol 788, extracellular 74.
The model file names no subsystems; reactions are grouped by the subsystem or pathway that their identifiers have in BiGG, VMH, KEGG or MetaCyc, so a group may be only a fragment of its pathway.

Subsystems (reactions, genes):
- Reactions with no subsystem: 94, 46
- Exchange and demand reactions: 75, 0
- Transport: 67, 0
- Purine metabolism: 60, 52
- Pyrimidine metabolism: 34, 33
- Fatty acid biosynthesis: 33, 6
- Metabolism of xenobiotics by cytochrome P450: 20, 2
- Glycolysis / Gluconeogenesis: 18, 29
- Pentose phosphate pathway: 16, 23
- Cysteine and methionine metabolism: 15, 16
- Phenylalanine, tyrosine and tryptophan biosynthesis: 14, 13
- One carbon pool by folate: 14, 9
- Arginine and proline metabolism: 13, 11
- Amino sugar and nucleotide sugar metabolism: 12, 13
- Starch and sucrose metabolism: 12, 16
- Nicotinate and nicotinamide metabolism: 12, 14
- Biosynthesis of unsaturated fatty acids: 11, 2
- Glycine, serine and threonine metabolism: 11, 12
- Porphyrin and chlorophyll metabolism: 10, 10
- Alanine, aspartate and glutamate metabolism: 9, 13
- Pantothenate and CoA biosynthesis: 9, 7
- Terpenoid backbone biosynthesis: 9, 6
- Folate biosynthesis: 9, 5
- Peptidoglycan biosynthesis: 8, 6
- Ubiquinone and other terpenoid-quinone biosynthesis: 7, 4
- Phenylalanine metabolism: 7, 10
- Galactose metabolism: 7, 16
- Glycerophospholipid metabolism: 7, 6
- Fructose and mannose metabolism: 7, 7
- Thiamine metabolism: 7, 6
- Streptomycin biosynthesis: 6, 10
- Sphingolipid metabolism: 6, 5
- Pentose and glucuronate interconversions: 6, 6
- Glycerolipid metabolism: 6, 8
- Drug metabolism - other enzymes: 6, 5
- Tyrosine metabolism: 5, 5
- Propanoate metabolism: 5, 6
- Aminobenzoate degradation: 4, 4
- Selenocompound metabolism: 4, 11
- Valine, leucine and isoleucine degradation: 4, 3
- Drug metabolism - cytochrome P450: 4, 2
- Pyruvate metabolism: 4, 4
- Riboflavin metabolism: 4, 3
- Nitrogen metabolism: 3, 5
- Lysine biosynthesis: 3, 6
- Carbon fixation in photosynthetic organisms: 3, 4
- Valine, leucine and isoleucine biosynthesis: 3, 3
- Vitamin B6 metabolism: 3, 2
- D-Glutamine and D-glutamate metabolism: 3, 4
- Glyoxylate and dicarboxylate metabolism: 3, 4
- Taurine and hypotaurine metabolism: 3, 2
- molybdenum cofactor biosynthesis: 2, 3
- Fatty acid elongation: 2, 2
- Tryptophan metabolism: 2, 3
- Citrate cycle (TCA cycle): 2, 3
- Methane metabolism: 2, 2
- D-Alanine metabolism: 2, 5
- Chloroalkane and chloroalkene degradation: 2, 3
- Naphthalene degradation: 2, 2
- Fatty Acid Degradation: 2, 3
- Aminoacyl-tRNA biosynthesis: 2, 4
- Butanoate metabolism: 2, 2
- Cyanoamino acid metabolism: 2, 1
- Biotin metabolism: 2, 2
- Inositol phosphate metabolism: 2, 1
- Glutathione metabolism: 2, 1
- pyoverdine I biosynthesis: 2, 0
- hypotaurine degradation: 2, 0
- archaetidylserine and archaetidylethanolamine biosynthesis: 2, 0
- Carotenoid biosynthesis: 2, 0
- Histidine metabolism: 1, 1
- enterobacterial common antigen biosynthesis: 1, 1
- lactose degradation II: 1, 3
- Glycosphingolipid biosynthesis - ganglio series: 1, 4
- Styrene degradation: 1, 2
- superpathway of seleno-compound metabolism: 1, 2
- Sulfur metabolism: 1, 1
- S-methyl-5'-thioadenosine degradation III: 1, 1
- phenazine-1-carboxylate biosynthesis: 1, 1
- Retinol metabolism: 1, 1
- Limonene and pinene degradation: 1, 1
- Caprolactam degradation: 1, 1
- Phenylpropanoid biosynthesis: 1, 1
- Biosynthesis of ansamycins: 1, 2
- Butirosin and neomycin biosynthesis: 1, 1
- Synthesis and degradation of ketone bodies: 1, 1
- Ascorbate and aldarate metabolism: 1, 1
- Chlorocyclohexane and chlorobenzene degradation: 1, 1
- ribose phosphorylation: 1, 1
- Steroid hormone biosynthesis: 1, 1
- cyanate degradation: 1, 1
- glycerol degradation V: 1, 1
- cellulose degradation I (cellulosome): 1, 0
- assimilatory sulfate reduction II: 1, 0
- fructoselysine and psicoselysine degradation: 1, 0
- poly(ribitol phosphate) wall teichoic acid biosynthesis I (B. subtilis): 1, 0
- L-proline biosynthesis II (from arginine): 1, 0
- superpathway of ergosterol biosynthesis I: 1, 0
- indole-3-acetate degradation: 1, 0
- L-methionine biosynthesis IV (archaea): 1, 0
- iron reduction and absorption: 1, 0
- hydrogen production I: 1, 0
- nitrite-dependent anaerobic methane oxidation: 1, 0
- nitrogen fixation II (flavodoxin): 1, 0

Biomass reaction Biomass Reaction: 0.4 Protein biosynthesis + 0.15 RNA transcription + 0.05 DNA replication + 0.05 Lipid + 0.2 Cell Wall polymer + 0.2 Cofactor Pool + 20 H2O + 20 ATP => Biomass + 20 ADP + 20 Phosphate